G61_gf (liaochen1988/Deep_learning_metabolomics_Sergei): Amino acids and related molecules
Organism: an organism or community that the file does not name
5 reactions and 2 genes.
The model file names no subsystems; reactions are grouped by the subsystem or pathway that their identifiers have in BiGG, VMH, KEGG or MetaCyc, so a group may be only a fragment of its pathway.

1. L methionine R oxide reductase  trdrd
   L methionine R oxide + Reduced thioredoxin => H2O + L-Methionine + Oxidized thioredoxin  (cytosol)
   MetaNetX MNXR101485

2. L methionine S oxide reductase  trdrd, EC 1.8.4.13, 1.8.4.14
   L Methionine S oxide + Reduced thioredoxin => H2O + L-Methionine + Oxidized thioredoxin  (cytosol)
   KEGG R02025; MetaNetX MNXR101484

3. Tryptophanase  L cysteine, EC 4.4.1.1, 4.4.1.28, 4.4.1.8
   L-Cysteine + H2O => Hydrogen sulfide + Ammonium + Pyruvate  (cytosol)
   Genes: GCOGNHGI_01596
   Rhea 24931, 24932; KEGG R00782; MetaNetX MNXR96994

4. 2 keto 4 methylthiobutyrate transamination
   2-keto-4-methylthiobutyrate + L-Aspartate => L-Methionine + Oxaloacetate  (cytosol)
   Genes: GCOGNHGI_01595
   MetaNetX MNXR105129

5. Tetrahydrodipicolinate acetyltransferase, EC 2.3.1.-, 2.3.1.89
   Acetyl-CoA + H2O + 2,3,4,5-Tetrahydrodipicolinate <=> N Acetyl L 2 amino 6 oxopimelate + CoA  (cytosol)
   Rhea 13085, 13086; KEGG R04364; MetaNetX MNXR95864

Genes: GCOGNHGI_01596, GCOGNHGI_01595